Cardiolipin Biosynthesis CL(i-13:0/i-20:0/a-25:0/a-15:0)[rac] (SMP0479745)

Organism: Homo sapiens
Category: Metabolic

Description
Cardiolipin (CL) is an important component of the inner mitochondrial membrane where it constitutes about 20% of the total lipid composition. It is essential for the optimal function of numerous enzymes that are involved in mitochondrial energy metabolism (Wikipedia). Cardiolipin biosynthesis occurs mainly in the mitochondria, but there also exists an alternative synthesis route for CDP-diacylglycerol that takes place in the endoplasmic reticulum. This second route may supplement this pathway. All membrane-localized enzymes are coloured dark green in the image. First, dihydroxyacetone phosphate (or glycerone phosphate) from glycolysis is used by the cytosolic enzyme glycerol-3-phosphate dehydrogenase [NAD(+)] to synthesize sn-glycerol 3-phosphate. Second, the mitochondrial outer membrane enzyme glycerol-3-phosphate acyltransferase esterifies an acyl-group to the sn-1 position of sn-glycerol 3-phosphate to form 1-acyl-sn-glycerol 3-phosphate (lysophosphatidic acid or LPA). Third, the enzyme 1-acyl-sn-glycerol-3-phosphate acyltransferase converts LPA into phosphatidic acid (PA or 1,2-diacyl-sn-glycerol 3-phosphate) by esterifying an acyl-group to the sn-2 position of the glycerol backbone. PA is then transferred to the inner mitochondrial membrane to continue cardiolipin synthesis. Fourth, magnesium-dependent phosphatidate cytidylyltransferase catalyzes the conversion of PA into CDP-diacylglycerol. Fifth, CDP-diacylglycerol--glycerol-3-phosphate 3-phosphatidyltransferase synthesizes phosphatidylglycerophosphate (PGP). Sixth, phosphatidylglycerophosphatase and protein-tyrosine phosphatase dephosphorylates PGP to form phosphatidylglycerol (PG). Last, cardiolipin synthase catalyzes the synthesis of cardiolipin by transferring a phosphatidyl group from a second CDP-diacylglycerol to PG. It requires a divalent metal cation cofactor.

Proteins
Glycerol-3-phosphate dehydrogenase [NAD(+)], cytoplasmic (GPD1, P21695); 1-Acyl-sn-glycerol-3-phosphate acyltransferase epsilon (AGPAT5, Q9NUQ2); Phosphatidate cytidylyltransferase 2 (CDS2, O95674); CDP-diacylglycerol--glycerol-3-phosphate 3-phosphatidyltransferase, mitochondrial (PGS1, Q32NB8); Phosphatidylglycerophosphatase and protein-tyrosine phosphatase 1 (PTPMT1, Q8WUK0); Cardiolipin synthase (CRLS1, Q9UJA2); Glycerol-3-phosphate acyltransferase

Genes in the diagram
GPAM

Metabolites
CDP-DG(a-25:0/a-15:0); CDP-DG(i-13:0/i-20:0); Coenzyme A; Cytidine monophosphate; Cytidine triphosphate; Dihydroxyacetone phosphate; Glycerol 3-phosphate; Hydrogen Ion; Isoeicosanoyl-CoA; Isotridecanoyl-CoA; LysoPA(i-13:0/0:0); NAD; NADH; PA(i-13:0/i-20:0); PG(16:0/16:0); PGP(i-13:0/i-20:0); Phosphate; Pyrophosphate; Water

Reactions among these elements
1. Dihydroxyacetone phosphate + NADH => Glycerol 3-phosphate + NAD; catalysed by Glycerol-3-phosphate dehydrogenase [NAD(+)], cytoplasmic (GPD1)
2. Isotridecanoyl-CoA + Glycerol 3-phosphate => Coenzyme A + LysoPA(i-13:0/0:0); catalysed by Glycerol-3-phosphate acyltransferase (GPAM)
3. LysoPA(i-13:0/0:0) + Isoeicosanoyl-CoA => PA(i-13:0/i-20:0) + Coenzyme A; catalysed by 1-Acyl-sn-glycerol-3-phosphate acyltransferase epsilon (AGPAT5)
4. Cytidine triphosphate + PA(i-13:0/i-20:0) => Pyrophosphate + CDP-DG(i-13:0/i-20:0); catalysed by Phosphatidate cytidylyltransferase 2 (CDS2)
5. CDP-DG(i-13:0/i-20:0) + Glycerol 3-phosphate => PGP(i-13:0/i-20:0) + Cytidine monophosphate; catalysed by CDP-diacylglycerol--glycerol-3-phosphate 3-phosphatidyltransferase, mitochondrial (PGS1)

References
PMID 16678169, PMID 21173190, PMID 22409430, PMID 24549054, PMID 7772607, PMID 14702039, PMID 17974005